A KEGG organism pathway
Organism: Streptomyces finlayi (Prokaryotes > Bacteria > Actinomycetota > Streptomyces)
Projected from a reference pathway through KEGG orthologs, so not all of it need apply to this organism.

Reactions:
2-Hydroxy-2,4-pentadienoate => 4-Hydroxy-2-oxopentanoate. 2-Hydroxy-2,4-pentadienoate + H2O <=> 4-Hydroxy-2-oxopentanoate (R02601, EC 4.2.1.80). Catalysed by 2-keto-4-pentenoate hydratase: F0344_13455.
4-Hydroxy-2-oxopentanoate => Pyruvate + Acetaldehyde. Acetaldehyde + Pyruvate <=> 4-Hydroxy-2-oxopentanoate (R00750, EC 4.1.3.39). Catalysed by 4-hydroxy 2-oxovalerate aldolase: dmpG (F0344_13465).
Acetaldehyde => Acetyl-CoA. Acetaldehyde + CoA + NAD+ <=> Acetyl-CoA + NADH + H+ (R00228, EC 1.2.1.10). Catalysed by acetaldehyde dehydrogenase: F0344_13460.
trans-Cinnamate => cis-3-(3-Carboxyethenyl)-3,5-cyclohexadiene-1,2-diol. trans-Cinnamate + Oxygen + NADH + H+ <=> cis-3-(3-Carboxyethenyl)-3,5-cyclohexadiene-1,2-diol + NAD+ (R06783, EC 1.14.12.19). Catalysed by 3-phenylpropionate/trans-cinnamate dioxygenase ferredoxin reductase component: F0344_25550, F0344_27835; 3-phenylpropionate/trans-cinnamate dioxygenase ferredoxin component: F0344_28800.
5-Carboxymethyl-2-hydroxymuconate <=> 5-Carboxy-2-oxohept-3-enedioate (R04379, EC 5.3.3.10). Catalysed by 5-carboxymethyl-2-hydroxymuconate isomerase: F0344_27310.
2-Oxo-2,3-dihydrofuran-5-acetate => 3-Oxoadipate. 2-Oxo-2,3-dihydrofuran-5-acetate + H2O <=> 3-Oxoadipate (R02991, EC 3.1.1.24). Catalysed by 3-oxoadipate enol-lactonase / 4-carboxymuconolactone decarboxylase: F0344_04205.
2-Carboxy-2,5-dihydro-5-oxofuran-2-acetate => 2-Oxo-2,3-dihydrofuran-5-acetate. 2-Carboxy-2,5-dihydro-5-oxofuran-2-acetate <=> 2-Oxo-2,3-dihydrofuran-5-acetate + CO2 (R03470, EC 4.1.1.44). Catalysed by 3-oxoadipate enol-lactonase / 4-carboxymuconolactone decarboxylase: F0344_04205.
Phenol => 4-Hydroxybenzoate. 4-Hydroxybenzoate <=> Phenol + CO2 (R01238, EC 4.1.1.61). Catalysed by flavin prenyltransferase: F0344_20810.
Adipate semialdehyde => Adipate. Adipate semialdehyde + NADP+ + H2O <=> Adipate + NADPH + H+ (R05099, EC 1.2.1.4). Catalysed by NADP-dependent aldehyde dehydrogenase: F0344_29005.
Phenylpropanoate => cis-3-(Carboxy-ethyl)-3,5-cyclo-hexadiene-1,2-diol. Phenylpropanoate + Oxygen + NADH + H+ <=> cis-3-(Carboxy-ethyl)-3,5-cyclo-hexadiene-1,2-diol + NAD+ (R06782, EC 1.14.12.19). Catalysed by 3-phenylpropionate/trans-cinnamate dioxygenase ferredoxin reductase component: F0344_25550, F0344_27835; 3-phenylpropionate/trans-cinnamate dioxygenase ferredoxin component: F0344_28800.
1-Hydroxymethylnaphthalene => 1-Naphthaldehyde. 1-Hydroxymethylnaphthalene + NAD+ <=> 1-Naphthaldehyde + NADH + H+ (R06917, EC 1.1.1.1). Catalysed by S-(hydroxymethyl)glutathione dehydrogenase / alcohol dehydrogenase: F0344_26870, F0344_29885; alcohol dehydrogenase, propanol-preferring: adhP (F0344_06430).
(2-Naphthyl)methanol => 2-Naphthaldehyde. (2-Naphthyl)methanol + NAD+ <=> 2-Naphthaldehyde + NADH + H+ (R06927, EC 1.1.1.1). Catalysed by S-(hydroxymethyl)glutathione dehydrogenase / alcohol dehydrogenase: F0344_26870, F0344_29885; alcohol dehydrogenase, propanol-preferring: adhP.

The pathway described above: Degradation of aromatic compounds - Streptomyces finlayi
KEGG pathway sfiy01220
Class: Pathway map

Microorganisms are known to be capable of degrading diverse chemical substances including man-made chemicals in the environment that are mostly aromatic compounds. This diagram illustrates combination patterns of reaction modules for biodegradation of aromatic compounds, consisting of three main types of ring dihydroxylation modules, followed by meta- or ortho-cleavage modules, together with an optional preprocessing module for converting methyl group to carboxyl group on the aromatic ring.
